Croceibacter_0 (cgj-tang/MAMBO_MCMC_run): D-Glutamine and D-glutamate metabolism
Organism: an organism or community that the file does not name
3 reactions and 3 genes.
The model file names no subsystems; reactions are grouped by the subsystem or pathway that their identifiers have in BiGG, VMH, KEGG or MetaCyc, so a group may be only a fragment of its pathway.

1. L-Glutamate racemase (rxn00193_c0), EC 5.1.1.3
   L-Glutamate <-> D-Glutamate  (cytosol_0)
   Genes: kb|g.381.peg.2604

2. UDP-N-acetylmuramoyl-L-alanine:D-glutamate ligase(ADP-forming) (rxn02008_c0), EC 6.3.2.9
   ATP + D-Glutamate + UDP-N-acetylmuramoyl-L-alanine -> ADP + Phosphate + H+ + UDP-N-acetylmuramoyl-L-alanyl-D-glutamate  (cytosol_0)
   Genes: kb|g.381.peg.636

3. UDP-N-acetylmuramate:L-alanine ligase (ADP-forming) (rxn02286_c0), EC 6.3.2.8
   ATP + L-Alanine + UDP-MurNAc -> ADP + Phosphate + H+ + UDP-N-acetylmuramoyl-L-alanine  (cytosol_0)
   Genes: kb|g.381.peg.618